One subsystem of AGORA2 Staphylococcus aureus M1142, a genome-scale metabolic model of Staphylococcus aureus M1142, version 2.01: 8 reactions and 8 genes.

1. L-alanine dehydrogenase, EC 1.4.1.1
   L-alanine + H2O + NAD+ → H+ + NADH + Ammonium + Pyruvate  (cytosol)
   Genes: 1169267.3.883.peg or 1169267.3.1154.peg

2. Alanine Racemase, EC 5.1.1.1
   L-alanine ⇌ D-alanine  (cytosol)
   Genes: 1169267.3.1494.peg

3. D-alanine--D-alanine ligase (EC 6.3.2.4)
   2 D-alanine + ATP → ADP + D-Alanyl-D-alanine + H+ + phosphate  (cytosol)

4. Argininosuccinate Lyase, EC 4.3.2.1
   N(omega)-(L-Arginino)succinate ⇌ L-arginine + Fumarate  (cytosol)
   Genes: 1169267.3.1349_25.peg or 1169267.3.346_26.peg

5. Argininosuccinate Synthase, EC 6.3.4.5
   L-aspartate + ATP + L-citrulline → AMP + N(omega)-(L-Arginino)succinate + H+ + Diphosphate  (cytosol)
   Genes: 1169267.3.347_23.peg

6. Asparagine Synthase (Glutamine-Hydrolysing), EC 6.3.5.4
   L-aspartate + ATP + L-glutamine + H2O → AMP + L-asparagine + L-glutamate + H+ + Diphosphate  (cytosol)

7. L-Asparagine Amidohydrolase / Cyanoamino Acid Metabolism / Nitrogen Metabolism Ec:3.5.1.1 Ec:3.5.1.38
   L-asparagine + H2O → L-aspartate + Ammonium  (cytosol)
   Genes: 1169267.3.921_15.peg

8. Aspartate Transaminase, EC 2.6.1.1
   2-Oxoglutarate + L-aspartate ⇌ L-glutamate + Oxaloacetate  (cytosol)
   Genes: 1169267.3.1378.peg

Genes: 1169267.3.883.peg, 1169267.3.1154.peg, 1169267.3.1494.peg, 1169267.3.1349_25.peg, 1169267.3.346_26.peg, 1169267.3.347_23.peg, 1169267.3.1378.peg, 1169267.3.921_15.peg

Subsystem: Alanine and aspartate metabolism